MetaCyc:phylloquinol biosynthesis in an organism or community that the file does not name
Subsystem of Model Exported from COBRA Toolbox (emilpaulitz/PCM), a genome-scale metabolic model of an organism or community that the file does not name. It holds 5 reactions and 2 genes.

reaction | equation | compartment | EC | gene rule | PMID
R12255: phytyl-diphosphate:2-carboxy-1,4-naphthoquinone phytyltransferase | [PR010401] Phytyl_diphosphate + 2-Carboxy-1,4-naphthoquinone → Diphosphate, Pyrophosphate + 2-Phytyl-1,4-naphthoquinone + CO2, carbon dioxide | chloroplast | - | - | -
R11061: NADPH:demethylphylloquinone oxidoreductase | NADPH + H+, proton + 2-Phytyl-1,4-naphthoquinone → NADP+ + Demethylphylloquinol | chloroplast | - | ATAre_2_5G17460 | -
R04994: S-adenosyl-L-methionine:2-phytyl-1,4-naphthoquinol C-methyltransferase | Demethylphylloquinol + S-Adenosylmethionine → H+, proton + Phylloquinol + Adenosylhomocysteine | chloroplast | - | ATAre_2_1G31510 | -
R04994_REV: S-adenosyl-L-methionine:2-phytyl-1,4-naphthoquinol C-methyltransferase (reversible) | H+, proton + Phylloquinol + Adenosylhomocysteine → Demethylphylloquinol + S-Adenosylmethionine | chloroplast | - | ATAre_2_1G31510 | -
R11061_REV: NADPH:demethylphylloquinone oxidoreductase (reversible) | NADP+ + Demethylphylloquinol → NADPH + H+, proton + 2-Phytyl-1,4-naphthoquinone | chloroplast | - | ATAre_2_5G17460 | -